Transport in an organism or community that the file does not name
Subsystem of iEC1364_W_unique_geranyl (ivanmm25/FLYCOP_tools), a genome-scale metabolic model of an organism or community that the file does not name. It holds 33 reactions and 11 genes.
The model file names no subsystems; reactions are grouped by the subsystem or pathway that their identifiers have in BiGG, VMH, KEGG or MetaCyc, so a group may be only a fragment of its pathway.

1. DsbA protein reoxidation reaction (aerobic) (DSBAO1)
   Ubiquinone-8 [cytosol] + Periplasmic protein disulfide isomerase I (reduced) [periplasm] → Ubiquinol-8 [cytosol] + Periplasmic protein disulfide isomerase I (oxidized) [periplasm]
   Genes: ECW_m4160 and ECW_m1270

2. DsbA protein reoxidation reaction (anaerobic) (DSBAO2)
   Menaquinone 8 [cytosol] + Periplasmic protein disulfide isomerase I (reduced) [periplasm] → Menaquinol 8 [cytosol] + Periplasmic protein disulfide isomerase I (oxidized) [periplasm]
   Genes: ECW_m4160 and ECW_m1270

3. HPA permease (3HPAtpp)
   3 Hydroxyphenylacetic acid [periplasm] → 3 Hydroxyphenylacetic acid [cytosol]
   Genes: ECW_m4707

4. HPA permease (4HPAtpp)
   4 Hydroxyphenylacetic acid [periplasm] → 4 Hydroxyphenylacetic acid [cytosol]
   Genes: ECW_m4707

5. Lipid A transport via vector periplasm to extracellular (LIPAt2ex)
   KDO 2 lipid A [periplasm] → KDO(2)-lipid (A) [extracellular space] + Periplasmic lipid A binding protein [periplasm]
   Genes: ECW_m0054 and ECW_m0695

6. phosphoethanolamine Lipid A transport via vector periplasm to extracellular (ENLIPAt2ex)
   Phosphoethanolamine KDO 2 lipid A [periplasm] → Phosphoethanolamine KDO(2)-lipid (A) [extracellular space] + Periplasmic lipid A binding protein [periplasm]
   Genes: ECW_m0054 and ECW_m0695

7. Phenylacetic acid transport (PACt)
   Phenylacetic acid [periplasm] → Phenylacetic acid [cytosol]

8. core oligosaccharide lipid A transport via ABC system periplasm (COLIPABabcpp)
   H2O [cytosol] + ATP [cytosol] + Core oligosaccharide lipid A with laurate [cytosol] → ADP [cytosol] + Phosphate [cytosol] + H+ [cytosol] + Core oligosaccharide lipid A with laurate [periplasm]
   Genes: ECW_m1024

9. O6 antigen  flippase  cytoplasm to periplasm (O6AUNDtpp)
   O6 antigen undecaprenyl diphosphate [cytosol] → O6 antigen undecaprenyl diphosphate [periplasm]
   Genes: ECW_m2198

10. 3 Nitrotyramine transport via diffusion  extracellular to periplasm (3ntymex)
   3 Nitrotyramine [extracellular space] ⇌ 3 Nitrotyramine [periplasm]

11. core oligosaccharide lipid A transport via vector  periplasm to extracellular (COLIPAt2ex)
   Core oligosaccharide lipid A with abundances [periplasm] → Core oligosaccharide lipid A [extracellular space] + Periplasmic lipid A binding protein [periplasm]
   Genes: ECW_m0054 and ECW_m0695

12. 4 hydroxy 3 nitrophenylacetaldehyde reversible transport via proton symport  periplasm (4H3NPACALDt2rpp)
   4 Hydroxy 3 Nitro Phenylacetaldehyde [periplasm] → 4 Hydroxy 3 Nitro Phenylacetaldehyde [cytosol]

13. 4 hydroxyphenylacetaldehyde transport (4HOXPACDtpp)
   4-Hydroxyphenylacetaldehyde [periplasm] → 4-Hydroxyphenylacetaldehyde [cytosol]

14. O6 antigen  x4  core oligosaccharide lipid A transport  periplasm to extracellular (O6A4COLIPAt2ex)
   O6 antigen x4 core oligosaccharide lipid A [periplasm] → O6 antigen x4 core oligosaccharide lipid A [extracellular space] + Periplasmic lipid A binding protein [periplasm]
   Genes: ECW_m0054 and ECW_m0695

15. 3 4 dihydroxyphenylacetaldehyde transport (34DHPHAtpp)
   3,4-Dihydroxyphenylacetaldehyde [periplasm] → 3,4-Dihydroxyphenylacetaldehyde [cytosol]

16. lipid IVa transport (LIP4Atppi)
   2,3,2'3'-Tetrakis(beta-hydroxymyristoyl)-D-glucosaminyl-1,6-beta-D-glucosamine 1,4'-bisphosphate [cytosol] → 2,3,2'3'-Tetrakis(beta-hydroxymyristoyl)-D-glucosaminyl-1,6-beta-D-glucosamine 1,4'-bisphosphate [periplasm]
   Genes: ECW_m3785 or ECW_m1024

17. Lipid IVa transport via vector periplasm to extracellular (LIPIDAt2ex)
   2 3 2'3' Tetrakis beta hydroxymyristoyl D glucosaminyl 1 6 beta D glucosamine 1 4' bisphosphate [periplasm] → Periplasmic lipid A binding protein [periplasm] + 2,3,2'3'-Tetrakis(beta-hydroxymyristoyl)-D-glucosaminyl-1,6-beta-D-glucosamine 1,4'-bisphosphate [extracellular space]
   Genes: ECW_m0054 and ECW_m0695

18. enterobacterial common antigen  x4  core oligosaccharide lipid A transport  periplasm to extracellular (ECA4COLIPAt2ex)
   enterobacterial common antigen x4 core oligosaccharide lipid A [periplasm] → (enterobacterial common antigen)x4 core oligosaccharide lipid A [extracellular space] + Periplasmic lipid A binding protein [periplasm]
   Genes: ECW_m0054 and ECW_m0695

19. arabinose modified core oligosaccharide lipid A transport via vector  periplasm to extracellular (ACOLIPAt2ex)
   4 Amino 4 deoxy L arabinose modified core oligosaccharide lipid A [periplasm] → 4-Amino-4-deoxy-L-arabinose modified core oligosaccharide lipid A [extracellular space] + Periplasmic lipid A binding protein [periplasm]
   Genes: ECW_m0054 and ECW_m0695

20. cold Lipid A transport via vector periplasm to extracellular (CLIPAt2ex)
   Cold adapted KDO 2 lipid A [periplasm] → Cold adapted KDO(2)-lipid (A) [extracellular space] + Periplasmic lipid A binding protein [periplasm]
   Genes: ECW_m0054 and ECW_m0695

21. 2.7.7.39-RXN (G3PCT_2)
   Diphosphate [cytosol] + H+ [periplasm] + CDPglycerol [cytosol] → CTP [cytosol] + H+ [cytosol] + Glycerol 3-phosphate [cytosol]
   Genes: ECW_m0264

22. diphosphoethanolamine lipid IVa transport via vector periplasm to extracellular (14DENLIPIDAt2ex)
   1' 4' bisphosphoethanolamin lipidIVa [periplasm] → Periplasmic lipid A binding protein [periplasm] + 1' 4' bisphosphoethanolamin lipidIVa [extracellular space]
   Genes: ECW_m0054 and ECW_m0695

23. Lipid IVa core transport via vector periplasm to extracellular (LIPIDACOt2ex)
   2 3 2'3' Tetrakis beta hydroxymyristoyl D glucosaminyl 1 6 beta D glucosamine 1 4' bisphosphate [periplasm] → 2 3 2'3' Tetrakis beta hydroxymyristoyl D glucosaminyl 1 6 beta D glucosamine 1 4' bisphosphate [extracellular space] + Periplasmic lipid A binding protein [periplasm]
   Genes: ECW_m0054 and ECW_m0695

24. lipid II flippase (LIPIDIIFLIP)
   Undecaprenyl-diphospho-N-acetylmuramoyl-(N-acetylglucosamine)-L-ala-D-glu-meso-2,6-diaminopimeloyl-D-ala-D-ala [cytosol] → Undecaprenyl-diphospho-N-acetylmuramoyl-(N-acetylglucosamine)-L-ala-D-glu-meso-2,6-diaminopimeloyl-D-ala-D-ala [periplasm]
   Genes: ECW_m1176

25. lipidA  A Structure  transport via ABC system  periplasm (LIPAAabcpp)
   H2O [cytosol] + ATP [cytosol] + KDO 2 lipid A [cytosol] → ADP [cytosol] + Phosphate [cytosol] + H+ [cytosol] + KDO 2 lipid A [periplasm]
   Genes: ECW_m1024

26. lipidA  B Structure  transport via ABC system  periplasm (LIPABabcpp)
   H2O [cytosol] + ATP [cytosol] + KDO 2 lipid A with laurate [cytosol] → ADP [cytosol] + Phosphate [cytosol] + H+ [cytosol] + KDO 2 lipid A with laurate [periplasm]
   Genes: ECW_m1024

27. RXN-8505 (HPA3MOFAD)
   H+ [cytosol] + O2 [cytosol] + FADH2 [cytosol] + 4-Hydroxyphenylacetate [cytosol] → H2O [cytosol] + FAD [cytosol] + H+ [periplasm] + 3-4-Dihydroxyphenylacetate [cytosol]
   Genes: ECW_m4704

28. D-fructose transport (cytoplasm to periplasm) (FRUtpp)
   D-Fructose [cytosol] ⇌ D-Fructose [periplasm]

29. Sucrose transport (cytoplasm to periplasm) (SUCRtpp)
   Sucrose [periplasm] ⇌ Sucrose [cytosol]

30. naringenin transport via diffusion cytoplasm - periplasm (naringenintpp)
   Naringenin [cytosol] ⇌ Naringenin [periplasm]

31. naringenin transport via diffusion periplasm - extracellular (naringenintex)
   Naringenin [periplasm] ⇌ Naringenin [extracellular space]

32. 6gernar transport via diffusion cytoplasm - periplasm (6gernar_tpp)
   6-Geranyl_naringenin [cytosol] ⇌ 6-Geranyl_naringenin [periplasm]

33. 6gernar transport via diffusion periplasm - extracellular (6gernar_tex)
   6-Geranyl_naringenin [periplasm] ⇌ 6-Geranyl_naringenin [extracellular space]